One subsystem of 16bestgem Phaeodactylum tricornutum, a genome-scale metabolic model of Phaeodactylum tricornutum: 7 reactions and 2 genes.

1. tyrosinase
   L-tyrosine + dioxygen → dopaquinone + H2O  (cytosol)
   Genes: (PHATRDRAFT_40017) or (PHATRDRAFT_51100)

2. R08848
   dopaquinone + L-cysteine → 5-S-cysteinyldopa  (cytosol)

3. RXN-18895
   5-S-cysteinyldopa + dopaquinone → 5-S-cysteinyldopaquinone + L-dopa  (cytosol)

4. RXN-18896
   5-S-cysteinyldopaquinone → 7-[(2S)-2-amino-2-carboxylatoethyl]-5-hydroxy-2H-1,4-benzothiazine-3-carboxylate + H2O + H+  (cytosol)

5. RXN-18894
   2-S-cysteinyldopa + dopaquinone → L-dopa + 2-S-cysteinyldopaquinone  (cytosol)

6. RXN-18897
   2-S-cysteinyldopaquinone → 8-[(2S)-2-amino-2-carboxylatoethyl]-5-hydroxy-2H-1,4-benzothiazine-3-carboxylate + H2O + H+  (cytosol)

7. RXN-18899
   dopaquinone + L-cysteine → 2-S-cysteinyldopa  (cytosol)

Subsystem: pheomelanin biosynthesis